A KEGG organism pathway
Organism: Bordetella genomosp. 13 (Prokaryotes > Bacteria > Betaproteobacteria > Bordetella)
Derived from the reference map by orthology, which does not show that the pathway is active here.
Only part of this genome's gene assignments is listed here.

[Genes]
  CAL15_17875: isocitrate dehydrogenase [K00031; EC 1.1.1.42]
  CAL15_17880: isocitrate dehydrogenase [K00031; EC 1.1.1.42]
  CAL15_16580: serine--glyoxylate aminotransferase [K00830; EC 2.6.1.44, 2.6.1.45, 2.6.1.51]
  CAL15_11260: hydroxymethylglutaryl-CoA lyase [K01640; EC 4.1.3.4]
  CAL15_08805: acetyl-CoA synthetase [K01897; EC 6.2.1.3]
  CAL15_09360: long-chain fatty acid--CoA ligase [K01897; EC 6.2.1.3]
  CAL15_03235: superoxide dismutase [K04564; EC 1.15.1.1]

Name of this pathway: Peroxisome - Bordetella genomosp. 13
KEGG pathway bgm04146
Class: Cellular Processes > Transport and catabolism
